One subsystem of SRR9219934.asm1 (Gibbons-Lab/2021_microbiome_course_data), a genome-scale metabolic model of an organism or community that the file does not name: 9 reactions and 7 genes.
The model file names no subsystems; reactions are grouped by the subsystem or pathway that their identifiers have in BiGG, VMH, KEGG or MetaCyc, so a group may be only a fragment of its pathway.

reaction | equation | compartment | EC | gene rule | PMID
DCTP deaminase | CTP + H2O + H+ -> Ammonium + UTP | cytosol | 3.5.4.13 | k141_61_64 | -
RNTR4_2 | Reduced FMN + UTP -> DUTP + FMN C17H19N4O9P + H2O | cytosol | - | k141_35_35 | -
Dihydropyrimidinase | 5,6-dihydrouracil + H2O -> N-Carbamoyl-beta-alanine + H+ | cytosol | 3.5.2.2 | k141_165_112 | -
Beta-ureidopropionase | N-Carbamoyl-beta-alanine + H2O + 2 H+ -> Beta-Alanine + CO2 + Ammonium | cytosol | 3.5.1.6 | - | -
Pyrimidine-nucleoside phosphorylase (cytosine) | Cytosine + Alpha-D-Ribose 1-phosphate <-> Cytidine + Phosphate | cytosol | 2.4.2.2 | k141_40_221 | -
ITP:cytidine 5'-phosphotransferase | Cytidine + ITP -> CMP + H+ + IDP | cytosol | 2.7.1.48 | k141_61_65 | -
Pyruvate kinase(5) | H+ + IDP + Phosphoenolpyruvate -> ITP + Pyruvate | cytosol | 2.7.1.40 | k141_169_247 or k141_169_65 | -
Uridine kinase (ITP:Uridine) | ITP + Uridine -> H+ + IDP + UMP | cytosol | 2.7.1.48 | k141_61_65 | -
RNTR3_2 | CTP + Reduced FMN -> DCTP + FMN C17H19N4O9P + H2O | cytosol | - | k141_35_35 | -

Genes: k141_61_64, k141_165_112, k141_61_65, k141_169_247, k141_169_65, k141_40_221, k141_35_35

Subsystem: Pyrimidine metabolism